Pathway: Sulfur cycle - Gordonia sp. JH63
KEGG pathway goj01320
Organism: Gordonia sp. JH63 (Prokaryotes > Bacteria > Actinomycetota > Gordonia)
Derived from the reference map by orthology, which does not show that the pathway is active here.
Class: Pathway map

## Assimilatory sulfate reduction, sulfate => H2S (module M00176, complete in this genome)
(1) Sulfate => Adenylyl sulfate. ATP + Sulfate <=> Diphosphate + Adenylyl sulfate (R00529, EC 2.7.7.4). Catalysed by bifunctional enzyme CysN/CysC: cysC (GR168_04320), cysC (GR168_07275); sulfate adenylyltransferase subunit 1: GR168_15270; sulfate adenylyltransferase subunit 2: cysD (GR168_04315), cysD (GR168_07270), cysD (GR168_15265).
(2) Adenylyl sulfate => 3'-Phosphoadenylyl sulfate. ATP + Adenylyl sulfate <=> ADP + 3'-Phosphoadenylyl sulfate (R00509, EC 2.7.1.25). Catalysed by bifunctional enzyme CysN/CysC: cysC.
(3) 3'-Phosphoadenylyl sulfate => Sulfite. Thioredoxin + 3'-Phosphoadenylyl sulfate <=> Thioredoxin disulfide + Sulfite + Adenosine 3',5'-bisphosphate (R02021, EC 1.8.4.8). Catalysed by phosphoadenosine phosphosulfate reductase: GR168_15260.
(4) Sulfite => Hydrogen sulfide. Hydrogen sulfide + 3 NADP+ + 3 H2O <=> Sulfite + 3 NADPH + 3 H+ (R00858, EC 1.8.1.2). Catalysed by sulfite reductase (NADPH) flavoprotein alpha-component: GR168_06605, GR168_09005. Alternatively: Hydrogen sulfide + 6 Oxidized ferredoxin + 3 H2O <=> Sulfite + 6 Reduced ferredoxin + 6 H+ (R00859, EC 1.8.7.1). Catalysed by sulfite reductase (ferredoxin): GR168_15255.

## Modules complete in this genome
- Assimilatory sulfate reduction, sulfate => H2S (M00176)
